Path2Models BMID000000142313: Reactions with no subsystem
Organism: Mycoplasma genitalium M2321
4 reactions and 4 genes.

1. pyruvate:NAD+ 2-oxidoreductase (CoA-acetylating), EC 1.2.1.-, 1.2.1.51, 1.2.4.1, 1.8.1.4, 2.3.1.12
   CoA + pyruvate + NAD(+) ⇌ NADH(2-) + CO(2) + acetyl-CoA(4-)  (intracellular)
   Genes: CM9_01615 or CM9_01620 or CM9_01625 or CM9_01630
   KEGG R00209

2. 2-Oxoglutarate dehydrogenase complex, EC 1.2.1.52, 1.2.4.2, 1.8.1.4, 2.3.1.61
   CoA + 2-oxoglutarate + NAD(+) ⇌ NADH(2-) + CO(2) + succinyl-CoA(5-)  (intracellular)
   Genes: CM9_01615
   KEGG R08549

3. 2-oxoglutarate:[dihydrolipoyllysine-residue succinyltransferase]-lipoyllysine 2-oxidoreductase (decarboxylating, acceptor-succinylating), EC 1.2.4.2
   2 H(+) + 2-oxoglutarate + Enzyme N6-(lipoyl)lysine ⇌ CO(2) + [Dihydrolipoyllysine-residue succinyltransferase] S-succinyldihydrolipoyllysine  (intracellular)
   Genes: CM9_01615
   KEGG R01700

4. BIOMASS_REACTION
   glycine + L-tyrosine zwitterion + L-aspartate(1-) + L-lysinium(1+) + L-threonine zwitterion + L-isoleucine zwitterion + L-leucine zwitterion + L-valine zwitterion + L-argininium(1+) + L-asparagine zwitterion + glutamate(1-) + L-glutamine zwitterion + L-proline + L-histidine zwitterion + L-alanine zwitterion + L-serine + L-cysteine zwitterion + L-methionine zwitterion + L-phenylalanine + L-tryptophan zwitterion + AMP + GMP(3-) + CMP + UMP(2-) + dAMP + dGMP(2-) + dCMP(2-) + dTMP + glycogen + ATP → ADP + phosphate + biomass  (biomass)

Genes: CM9_01615, CM9_01620, CM9_01625, CM9_01630